# Folate biosynthesis - Sphingobium sp. MI1205
KEGG pathway spmi00790
Organism: Sphingobium sp. MI1205 (Prokaryotes > Bacteria > Alphaproteobacteria > Sphingobium)
Genes are placed on KEGG's reference pathway by orthology. The organism may not use every step.
Class: Metabolism > Metabolism of cofactors and vitamins

Molybdenum cofactor biosynthesis, GTP => molybdenum cofactor (module M00880, complete in this genome)
1) GTP => (8S)-3',8-Cyclo-7,8-dihydroguanosine 5'-triphosphate. GTP + S-Adenosyl-L-methionine + Reduced acceptor <=> (8S)-3',8-Cyclo-7,8-dihydroguanosine 5'-triphosphate + 5'-Deoxyadenosine + L-Methionine + Acceptor (R09394, EC 4.1.99.22). Catalysed by GTP 3',8-cyclase: K663_06765.
2) (8S)-3',8-Cyclo-7,8-dihydroguanosine 5'-triphosphate => Precursor Z. (8S)-3',8-Cyclo-7,8-dihydroguanosine 5'-triphosphate + H2O <=> Precursor Z + Diphosphate (R11372, EC 4.6.1.17). Catalysed by cyclic pyranopterin monophosphate synthase: K663_10665.
3) Precursor Z => Molybdopterin. Precursor Z + 2 Thiocarboxy-[sulfur-carrier protein] <=> Molybdopterin + 2 Sulfur-carrier protein (R09395, EC 2.8.1.12). Catalysed by molybdopterin synthase catalytic subunit: K663_06170.
4) Molybdopterin => Adenylated molybdopterin. ATP + Molybdopterin <=> Diphosphate + Adenylated molybdopterin (R09726, EC 2.7.7.75). Catalysed by molybdopterin adenylyltransferase: K663_07930.
5) Adenylated molybdopterin => Molybdoenzyme molybdenum cofactor. Adenylated molybdopterin + Molybdate <=> Molybdoenzyme molybdenum cofactor + AMP + H2O (R09735, EC 2.10.1.1). Catalysed by molybdopterin molybdotransferase: K663_10670.

Tetrahydrofolate biosynthesis, GTP => THF (module M00126, partly present)
1) GTP => Formamidopyrimidine nucleoside triphosphate. GTP + H2O <=> Formamidopyrimidine nucleoside triphosphate (R00428, EC 3.5.4.16). Catalysed by GTP cyclohydrolase IA: K663_09885, K663_12640.
2) Formamidopyrimidine nucleoside triphosphate => 2,5-Diaminopyrimidine nucleoside triphosphate. Formamidopyrimidine nucleoside triphosphate + H2O <=> 2,5-Diaminopyrimidine nucleoside triphosphate + Formate (R05046, EC 3.5.4.16). Catalysed by GTP cyclohydrolase IA: K663_09885, K663_12640.
3) 2,5-Diaminopyrimidine nucleoside triphosphate <=> 2,5-Diamino-6-(5'-triphosphoryl-3',4'-trihydroxy-2'-oxopentyl)-amino-4-oxopyrimidine (R05048, EC 3.5.4.16). Catalysed by GTP cyclohydrolase IA: K663_09885, K663_12640.
4) 2,5-Diamino-6-(5'-triphosphoryl-3',4'-trihydroxy-2'-oxopentyl)-amino-4-oxopyrimidine => 7,8-Dihydroneopterin 3'-triphosphate. 7,8-Dihydroneopterin 3'-triphosphate + H2O <=> 2,5-Diamino-6-(5'-triphosphoryl-3',4'-trihydroxy-2'-oxopentyl)-amino-4-oxopyrimidine (R04639, EC 3.5.4.16). Catalysed by GTP cyclohydrolase IA: K663_09885, K663_12640.
5) 7,8-Dihydroneopterin 3'-triphosphate => Dihydroneopterin phosphate. Reaction R04638. No gene is listed for this step.
6) Dihydroneopterin phosphate => 7,8-Dihydroneopterin. Reaction R04621. No gene is listed for this step.
7) 7,8-Dihydroneopterin => 6-(Hydroxymethyl)-7,8-dihydropterin. Reaction R03504. No gene is listed for this step.
8) 6-(Hydroxymethyl)-7,8-dihydropterin => 6-Hydroxymethyl-7,8-dihydropterin diphosphate. ATP + 6-(Hydroxymethyl)-7,8-dihydropterin <=> AMP + 6-Hydroxymethyl-7,8-dihydropterin diphosphate (R03503, EC 2.7.6.3). Catalysed by 2-amino-4-hydroxy-6-hydroxymethyldihydropteridine diphosphokinase: K663_07115.
9) From the product of step 7: 6-(Hydroxymethyl)-7,8-dihydropterin => Dihydropteroate. 6-(Hydroxymethyl)-7,8-dihydropterin + 4-Aminobenzoate <=> Dihydropteroate + H2O (R03066, EC 2.5.1.15). Catalysed by dihydropteroate synthase: K663_12285.
10) From the product of step 8: 6-Hydroxymethyl-7,8-dihydropterin diphosphate => Dihydropteroate. 6-Hydroxymethyl-7,8-dihydropterin diphosphate + 4-Aminobenzoate <=> Diphosphate + Dihydropteroate (R03067, EC 2.5.1.15). Catalysed by dihydropteroate synthase: K663_12285.
11) Dihydropteroate => Dihydrofolate. ATP + Dihydropteroate + L-Glutamate <=> ADP + Orthophosphate + Dihydrofolate (R02237, EC 6.3.2.12, 6.3.2.17). Catalysed by dihydrofolate synthase / folylpolyglutamate synthase: K663_07360.
12) Dihydrofolate <=> Tetrahydrofolate. Tetrahydrofolate + NAD+ <=> Dihydrofolate + NADH + H+ (R00936, EC 1.5.1.3). Catalysed by dihydrofolate reductase: K663_06090. Alternatively: Tetrahydrofolate + NADP+ <=> Dihydrofolate + NADPH + H+ (R00939, EC 1.5.1.3). Catalysed by dihydrofolate reductase: K663_06090.

PreQ1 biosynthesis, GTP => 7-Aminomethyl-7-deazaguanine (module M00988, partly present)
1) GTP => Formamidopyrimidine nucleoside triphosphate. Reaction R00428 (K663_09885, K663_12640), as in step 1 of module M00126.
2) Formamidopyrimidine nucleoside triphosphate => 2,5-Diaminopyrimidine nucleoside triphosphate. Reaction R05046 (K663_09885, K663_12640), as in step 2 of module M00126.
3) 2,5-Diaminopyrimidine nucleoside triphosphate => 2,5-Diamino-6-(5'-triphosphoryl-3',4'-trihydroxy-2'-oxopentyl)-amino-4-oxopyrimidine. Reaction R05048 (K663_09885, K663_12640), as in step 3 of module M00126.
4) 2,5-Diamino-6-(5'-triphosphoryl-3',4'-trihydroxy-2'-oxopentyl)-amino-4-oxopyrimidine => 7,8-Dihydroneopterin 3'-triphosphate. Reaction R04639 (K663_09885, K663_12640), as in step 4 of module M00126.
5) 7,8-Dihydroneopterin 3'-triphosphate => 6-Carboxy-5,6,7,8-tetrahydropterin. Reaction R09959. No gene is listed for this step.
6) 6-Carboxy-5,6,7,8-tetrahydropterin => 7-Carboxy-7-carbaguanine. 6-Carboxy-5,6,7,8-tetrahydropterin <=> 7-Carboxy-7-carbaguanine + Ammonia (R10002, EC 4.3.99.3). Catalysed by 7-carboxy-7-deazaguanine synthase: K663_13010.
7) 7-Carboxy-7-carbaguanine => 7-Cyano-7-carbaguanine. 2 ATP + Ammonia + 7-Carboxy-7-carbaguanine <=> 2 AMP + 2 Diphosphate + 7-Cyano-7-carbaguanine (R09978, EC 6.3.4.20). Catalysed by 7-cyano-7-deazaguanine synthase: K663_13015.
8) 7-Cyano-7-carbaguanine => 7-Aminomethyl-7-carbaguanine. 7-Aminomethyl-7-carbaguanine + 2 NADP+ <=> 7-Cyano-7-carbaguanine + 2 NADPH + 2 H+ (R07605, EC 1.7.1.13). Catalysed by 7-cyano-7-deazaguanine reductase: K663_01840.

Further reactions
* GTP => 2,5-Diamino-6-(5-phospho-D-ribosylamino)pyrimidin-4(3H)-one. GTP + 4 H2O <=> Formate + 2,5-Diamino-6-(5-phospho-D-ribosylamino)pyrimidin-4(3H)-one + 2 Orthophosphate (R00425, EC 3.5.4.25). Catalysed by GTP cyclohydrolase II: K663_16435; 3,4-dihydroxy 2-butanone 4-phosphate synthase / GTP cyclohydrolase II: K663_00755.
* Dihydrofolate <=> Folate. Dihydrofolate + NAD+ <=> Folate + NADH + H+ (R02235, EC 1.5.1.3). Catalysed by dihydrofolate reductase: K663_06090.
* Folate => Tetrahydrofolate. Tetrahydrofolate + 2 NAD+ <=> Folate + 2 NADH + 2 H+ (R00937, EC 1.5.1.3). Catalysed by dihydrofolate reductase: K663_06090.
* Tetrahydrofolate <=> THF-L-glutamate. ATP + Tetrahydrofolate + L-Glutamate <=> ADP + Orthophosphate + THF-L-glutamate (R00942, EC 6.3.2.17). Catalysed by dihydrofolate synthase / folylpolyglutamate synthase: K663_07360.
* Folate => Tetrahydrofolate. Tetrahydrofolate + 2 NADP+ <=> Folate + 2 NADPH + 2 H+ (R00940, EC 1.5.1.3). Catalysed by dihydrofolate reductase: K663_06090.
* Dihydrofolate <=> Folate. Dihydrofolate + NADP+ <=> Folate + NADPH + H+ (R02236, EC 1.5.1.3). Catalysed by dihydrofolate reductase: K663_06090.
* Tetrahydrobiopterin => 4a-Hydroxytetrahydrobiopterin. L-Phenylalanine + Tetrahydrobiopterin + Oxygen <=> L-Tyrosine + 4a-Hydroxytetrahydrobiopterin (R07211, EC 1.14.16.1). Catalysed by phenylalanine-4-hydroxylase: phhA (K663_18546).
* 4a-Hydroxytetrahydrobiopterin => Dihydrobiopterin. 4a-Hydroxytetrahydrobiopterin <=> Dihydrobiopterin + H2O (R04734, EC 4.2.1.96). Catalysed by 4a-hydroxytetrahydrobiopterin dehydratase: phhB (K663_11930).
* 7,8-Dihydrobiopterin => Tetrahydrobiopterin. Tetrahydrobiopterin + NADP+ <=> 7,8-Dihydrobiopterin + NADPH + H+ (R11765, EC 1.5.1.3). Catalysed by dihydrofolate reductase: K663_06090.
* Molybdoenzyme molybdenum cofactor => Guanylyl molybdenum cofactor. Molybdoenzyme molybdenum cofactor + GTP <=> Guanylyl molybdenum cofactor + Diphosphate (R11581, EC 2.7.7.77). Catalysed by molybdenum cofactor guanylyltransferase: K663_13525.
* Molybdoenzyme molybdenum cofactor => Cytidylyl molybdenum cofactor. Molybdoenzyme molybdenum cofactor + CTP <=> Cytidylyl molybdenum cofactor + Diphosphate (R11582, EC 2.7.7.76). Catalysed by molybdenum cofactor cytidylyltransferase: K663_09890.
* Chorismate => 4-Amino-4-deoxychorismate. Chorismate + L-Glutamine <=> 4-Amino-4-deoxychorismate + L-Glutamate (R01716, EC 2.6.1.85). Catalysed by para-aminobenzoate synthetase component I: K663_14385.
* 4-Amino-4-deoxychorismate => 4-Aminobenzoate. 4-Amino-4-deoxychorismate <=> 4-Aminobenzoate + Pyruvate (R05553, EC 4.1.3.38). Catalysed by 4-amino-4-deoxychorismate lyase: K663_14380.
* THF-polyglutamate <=> THF-polyglutamate. ATP + THF-polyglutamate(n) + L-Glutamate <=> ADP + Orthophosphate + THF-polyglutamate(n+1) (R04241, EC 6.3.2.17). Catalysed by dihydrofolate synthase / folylpolyglutamate synthase: K663_07360.

Modules complete in this genome
* Molybdenum cofactor biosynthesis, GTP => molybdenum cofactor (M00880)
